Organism: Mus musculus
Category: Metabolic

Description
A triglyceride (TG, triacylglycerol, TAG, or triacylglyceride) is an ester derived from glycerol and three fatty acids. Triglycerides are the main constituents of body fat in humans and other animals, as well as vegetable fat. They are also present in the blood to enable the bidirectional transference of adipose fat and blood glucose from the liver, and are a major component of human skin oils (Wikipedia). De novo biosynthesis of triglycerides is also known as the phosphatidic acid pathway, and it is mainly associated with the liver and adipose tissue. All membrane-localized enzymes are coloured dark green in the image. First, dihydroxyacetone phosphate (or glycerone phosphate) from glycolysis is used by the cytosolic enzyme glycerol-3-phosphate dehydrogenase [NAD(+)] to synthesize sn-glycerol 3-phosphate. Second, the mitochondrial outer membrane enzyme glycerol-3-phosphate acyltransferase esterifies an acyl-group to the sn-1 position of sn-glycerol 3-phosphate to form 1-acyl-sn-glycerol 3-phosphate (lysophosphatidic acid or LPA). The next three steps are localized to the endoplasmic reticulum membrane. The enzyme 1-acyl-sn-glycerol-3-phosphate acyltransferase converts LPA into phosphatidic acid (1,2-diacyl-sn-glycerol 3-phosphate) by esterifying an acyl-group to the sn-2 position of the glycerol backbone. Next, magnesium-dependent phosphatidate phosphatase catalyzes the conversion of phosphatidic acid into diacylglycerol. Last, the enzyme diacylglycerol O-acyltransferase synthesizes triacylglycerol from diacylglycerol and a fatty acyl-CoA.

Proteins
Diacylglycerol O-acyltransferase 1 (Dgat1, Q9Z2A7); Glycerol-3-phosphate acyltransferase 1, mitochondrial (Gpam, Q61586); Phosphatidate phosphatase LPIN1 (Lpin1, Q91ZP3); 1-acyl-sn-glycerol-3-phosphate acyltransferase beta (Agpat2, Q8K3K7); Glycerol-3-phosphate dehydrogenase [NAD(+)], cytoplasmic (Gpd1, P13707)

Metabolites
Coenzyme A; DG(14:1(9Z)/20:1(11Z)/0:0); Dihomo-gamma-Linolenoyl-CoA; Dihydroxyacetone phosphate; Glycerol 3-phosphate; Gondoyl-CoA; Hydrogen Ion; LPA(14:1(9Z)/0:0); Myristoleoyl-CoA; NAD; NADH; PA(14:1(9Z)/20:1(11Z)); Phosphate; TG(14:1(9Z)/20:1(11Z)/20:3(8Z,11Z,14Z)); Water

Reactions and transport
1. NADH + Dihydroxyacetone phosphate + Hydrogen Ion => NAD + Glycerol 3-phosphate; catalyst: Glycerol-3-phosphate dehydrogenase [NAD(+)], cytoplasmic (Gpd1)
2. Myristoleoyl-CoA + Glycerol 3-phosphate => Coenzyme A + LPA(14:1(9Z)/0:0); catalyst: Glycerol-3-phosphate acyltransferase 1, mitochondrial (Gpam)
3. Transport: LPA(14:1(9Z)/0:0) [Mitochondrial Outer Membrane] => LPA(14:1(9Z)/0:0) [Endoplasmic Reticulum Membrane]
4. Gondoyl-CoA + LPA(14:1(9Z)/0:0) => Coenzyme A + PA(14:1(9Z)/20:1(11Z)); catalyst: 1-acyl-sn-glycerol-3-phosphate acyltransferase beta (Agpat2)
5. Water + PA(14:1(9Z)/20:1(11Z)) => DG(14:1(9Z)/20:1(11Z)/0:0) + Phosphate; catalyst: Phosphatidate phosphatase LPIN1 (Lpin1)
6. DG(14:1(9Z)/20:1(11Z)/0:0) + Dihomo-gamma-Linolenoyl-CoA => TG(14:1(9Z)/20:1(11Z)/20:3(8Z,11Z,14Z)) + Coenzyme A; catalyst: Diacylglycerol O-acyltransferase 1 (Dgat1)

Linked pathways
Glycolysis via Dihydroxyacetone phosphate

Pathway: De Novo Triacylglycerol Biosynthesis TG(14:1(9Z)/20:1(11Z)/20:3(8Z,11Z,14Z)) (SMP0064610, PW065620)